De Novo Triacylglycerol Biosynthesis TG(24:0/22:0/22:2(13Z,16Z)) (SMP0020189, PW021064)

Organism: Homo sapiens
Category: Metabolic

Summary:
A triglyceride (TG, triacylglycerol, TAG, or triacylglyceride) is an ester derived from glycerol and three fatty acids. Triglycerides are the main constituents of body fat in humans and other animals, as well as vegetable fat. They are also present in the blood to enable the bidirectional transference of adipose fat and blood glucose from the liver, and are a major component of human skin oils. (Wikipedia) De novo biosynthesis of triglycerides is also known as the phosphatidic acid pathway, and it is mainly associated with the liver and adipose tissue. All membrane-localized enzymes are coloured dark green in the image. First, dihydroxyacetone phosphate (or glycerone phosphate) from glycolysis is used by the cytosolic enzyme glycerol-3-phosphate dehydrogenase [NAD(+)] to synthesize sn-glycerol 3-phosphate. Second, the mitochondrial outer membrane enzyme glycerol-3-phosphate acyltransferase esterifies an acyl-group to the sn-1 position of sn-glycerol 3-phosphate to form 1-acyl-sn-glycerol 3-phosphate (lysophosphatidic acid or LPA). The next three steps are localized to the endoplasmic reticulum membrane. The enzyme 1-acyl-sn-glycerol-3-phosphate acyltransferase converts LPA into phosphatidic acid (1,2-diacyl-sn-glycerol 3-phosphate) by esterifying an acyl-group to the sn-2 position of the glycerol backbone. Next, magnesium-dependent phosphatidate phosphatase catalyzes the conversion of phosphatidic acid into diacylglycerol. Last, the enzyme diacylglycerol O-acyltransferase synthesizes triacylglycerol from diacylglycerol and a fatty acyl-CoA.

Reactions:
1. NADH + Dihydroxyacetone phosphate + Hydrogen Ion => NAD + Glycerol 3-phosphate; enzyme: Glycerol-3-phosphate dehydrogenase [NAD(+)], cytoplasmic (GPD1)
2. Tetracosanoyl-CoA + Glycerol 3-phosphate => Coenzyme A + LPA(24:0/0:0); enzyme: Glycerol-3-phosphate acyltransferase 1, mitochondrial (GPAM)
3. Docosanoyl-CoA + LPA(24:0/0:0) => Coenzyme A + PA(24:0/22:0); enzyme: 1-acyl-sn-glycerol-3-phosphate acyltransferase alpha (AGPAT1)
4. Water + PA(24:0/22:0) => DG(24:0/22:0/0:0) + Phosphate; enzyme: Phosphatidate phosphatase LPIN1 (LPIN1)
5. DG(24:0/22:0/0:0) + Docosadienoyl-CoA => Coenzyme A + TG(24:0/22:0/22:2(13Z,16Z)); enzyme: Diacylglycerol O-acyltransferase 1 (DGAT1)

Linked pathways:
Glycolysis via Dihydroxyacetone phosphate

Proteins:
Glycerol-3-phosphate acyltransferase 1, mitochondrial (GPAM, Q9HCL2); Glycerol-3-phosphate dehydrogenase [NAD(+)], cytoplasmic (GPD1, P21695); 1-acyl-sn-glycerol-3-phosphate acyltransferase alpha (AGPAT1, Q99943); Diacylglycerol O-acyltransferase 1 (DGAT1, O75907); Phosphatidate phosphatase LPIN1 (LPIN1, Q14693)

Metabolites:
Coenzyme A; DG(24:0/22:0/0:0); Dihydroxyacetone phosphate; Docosadienoyl-CoA; Docosanoyl-CoA; Glycerol 3-phosphate; Hydrogen Ion; LPA(24:0/0:0); NAD; NADH; PA(24:0/22:0); Phosphate; TG(24:0/22:0/22:2(13Z,16Z)); Tetracosanoyl-CoA; Water

References:
PMID 18238778, PMID 21873652, PMID 16214399, PMID 8944226, PMID 24549054, PMID 7772607, PMID 14702039, PMID 17974005